Staphylococcus_aureus_subsp._aureus_N315_SEED_model (yw595/SEED): Pyruvate metabolism
Organism: Staphylococcus aureus subsp. aureus N315
4 reactions and 4 genes.
The model file names no subsystems; reactions are grouped by the subsystem or pathway that their identifiers have in BiGG, VMH, KEGG or MetaCyc, so a group may be only a fragment of its pathway.

1. Acetyl phosphate phosphohydrolase (rxn00227_2), EC 3.6.1.7
   H2O + Acetylphosphate -> Phosphate + Acetate + 2 H+  (cytosol)
   Genes: peg.1279

2. (R)-Lactate:NAD+ oxidoreductase (rxn00500_2), EC 1.1.1.28
   NAD + D-Lactate <-> NADH + Pyruvate + H+  (cytosol)
   Genes: peg.2669orpeg.2432

3. Acetyl-CoA:formate C-acetyltransferase (rxn00157_2), EC 2.3.1.54
   Acetyl-CoA + Formate <-> CoA + Pyruvate  (cytosol)
   Genes: peg.223

4. (S)-Malate:NADP+ oxidoreductase(oxaloacetate-decarboxylating) (rxn00159_2), EC 1.1.1.39
   NAD + L-Malate -> NADH + CO2 + Pyruvate  (cytosol)
   Genes: peg.1574

Genes: peg.1279, peg.2669orpeg.2432, peg.1574, peg.223